EMBL GEMs Prevotella shahii DSM 15611 JCM 12083: Lysine biosynthesis
Organism: Prevotella shahii DSM 15611 JCM 12083
4 reactions and 2 genes.
The model file names no subsystems; reactions are grouped by the subsystem or pathway that their identifiers have in BiGG, VMH, KEGG or MetaCyc, so a group may be only a fragment of its pathway.

1. Dihydrodipicolinate reductase (NADH) reversible, EC 1.3.1.26
   2,3-Dihydrodipicolinate + H+ + NADH <=> NAD+ + 2,3,4,5-Tetrahydrodipicolinate  (cytosol)
   Genes: WP_025817258.1

2. L-2,3,4,5-tetrahydrodipicolinate N2-acetyltransferase, EC 2.3.1.89
   Acetyl-CoA + H2O + 2,3,4,5-Tetrahydrodipicolinate => CoA + N-Acetyl-L-2-amino-6-oxopimelate  (cytosol)
   Genes: WP_025816659.1

3. E N-acetyl-L,L-diaminopimelate aminotransferase, EC 2.6.1.-
   L-Glutamate + N-Acetyl-L-2-amino-6-oxopimelate <=> 2-Oxoglutarate + N6-Acetyl-LL-2,6-diaminoheptanedioate  (cytosol)

4. N-acetyl-L,L-diaminopimelate deacetylase, EC 3.5.1.47
   H2O + N6-Acetyl-LL-2,6-diaminoheptanedioate <=> LL-2,6-Diaminoheptanedioate + Acetate  (cytosol)

Genes: WP_025817258.1, WP_025816659.1